Propanoate metabolism in Homo sapiens
Subsystem of Generic genome-scale metabolic model of Homo sapiens (QuantitativeBiology/ai-hackathon-humangem), a genome-scale metabolic model of Homo sapiens. It holds 25 reactions and 31 genes.

1. 3-Hydroxypropionate Dehydrogenase (MAR00044), EC 1.1.1.59
   hydracrylate + NAD+ <=> 3-oxopropanoate + H+ + NADH  (cytosol)
   Evidence: PMID 4507604

2. Propanoate:CoA ligase (AMP-forming) (MAR00153), EC 6.2.1.17, 6.2.1.1, 3.1.2.2
   ATP + CoA + propanoate => AMP + PPi + propanoyl-CoA  (cytosol)
   Genes: ACSS3 or ACSS2 or ACSS1
   Evidence: PMID 11013297, 11013297, 10843999, 11150295, 1924964, 2009071, 7341659

3. Propionyladenylate:CoA propionyltransferase (MAR04331), EC 6.2.1.17, 6.2.1.1
   AMP + H+ + propanoyl-CoA <=> CoA + propinol adenylate  (cytosol)
   Genes: ACSS3 or ACSS2 or ACSS1
   Evidence: PMID 10843999, 1924964, 2009071, 2884217, 7341659

4. OAA to 2-methylcitrate conversion (MAR08078)
   H2O + OAA + propanoyl-CoA => 2-methylcitrate + CoA + H+  (cytosol)

5. Propanoate:CoA ligase (AMP-forming) (MAR03797), EC 6.2.1.17
   ATP + CoA + propanoate => AMP + PPi + propanoyl-CoA  (mitochondria)
   Genes: ACSS3 or ACSS2 or ACSS1
   Evidence: PMID 10843999, 11150295, 1924964, 2009071, 7341659

6. medium-chain acyl-CoA dehydrogenase (propanoyl-CoA) (MAR03212), EC 1.3.8.7, 1.3.8.8, 1.3.8.9
   FAD + propanoyl-CoA => acrylyl-CoA + FADH2  (mitochondria)
   Genes: ACADS or ACADSB
   Evidence: PMID 10502673, 3597357, 4062874

7. Formation of 2-Methyl-3-Oxo-Valeryl Coa (MAR11486), EC 2.3.1.9
   2 propanoyl-CoA <=> CoA + 2-methyl-3-oxo-valeryl-CoA  (mitochondria)
   Genes: ACAT1

8. Formation of 2-Methyl-3-Oxo-Valerate (MAR11487)
   H2O + 2-methyl-3-oxo-valeryl-CoA => CoA + H+ + 2-Methyl-3-Oxo-Valerate  (mitochondria)

9. malonyl-CoA carboxy-lyase (acetyl-CoA-forming) (MAR04105), EC 4.1.1.9
   H+ + malonyl-CoA => acetyl-CoA + CO2  (cytosol)
   Genes: MLYCD
   Evidence: PMID 101148, 10455107, 15003260, 4180063, 4731972, 5578610, 9869665

10. malonyl-CoA carboxy-lyase (acetyl-CoA-forming) (MAR04106), EC 4.1.1.9
   H+ + malonyl-CoA => acetyl-CoA + CO2  (mitochondria)
   Genes: MLYCD
   Evidence: PMID 101148, 10455107, 15003260, 4180063, 4731972, 5578610, 9869665

11. malonyl-CoA carboxy-lyase (acetyl-CoA-forming) (MAR04107), EC 4.1.1.9
   H+ + malonyl-CoA => acetyl-CoA + CO2  (peroxisome)
   Genes: MLYCD
   Evidence: PMID 101148, 10455107, 15003260, 4180063, 4731972, 5578610, 9869665

12. ATP:propanoate adenylyltransferase (MAR04459), EC 6.2.1.1, 6.2.1.17
   ATP + H+ + propanoate => PPi + propinol adenylate  (cytosol)
   Genes: ACSS3 or ACSS2 or ACSS1
   Evidence: PMID 10843999, 1924964, 2009071, 2884217, 7341659

13. ATP:propanoate adenylyltransferase (MAR04460), EC 6.2.1.1, 6.2.1.17
   ATP + H+ + propanoate => PPi + propinol adenylate  (mitochondria)
   Genes: ACSS3 or ACSS2 or ACSS1
   Evidence: PMID 10843999, 1924964, 2009071, 2884217, 7341659

14. Acetoacetate carboxy-lyase (acetone-forming) (MAR04464)
   acetoacetate + H+ => acetone + CO2  (mitochondria)
   Evidence: PMID 4076528, 4624981, 963888, 12726989
   Note: Acetoacetate decarboxylates non-enzymatically; no mammalian acetoacetate decarboxylase gene is known (PMID:12726989). A weak activity attributed to serum albumin was reported (PMID:4624981, PMID:963888).

15. 3-hydroxyisobutyryl-CoA hydrolase (3-hydroxypropionyl-CoA) (MAR04741), EC 3.1.2.4
   3-hydroxypropionyl-CoA + H2O => CoA + H+ + hydracrylate  (mitochondria)
   Genes: HIBCH
   Evidence: PMID 10989434, 8188708, 8824301

16. 3-hydroxypropanoate:NAD+ oxidoreductase (MAR04497), EC 1.1.1.59
   hydracrylate + NAD+ => 3-oxopropanoate + H+ + NADH  (mitochondria)
   Evidence: PMID 13672942

17. 3-Oxopropanoate:NAD+ oxidoreductase (decarboxylating, CoA-acetylating) (MAR04282), EC 1.2.1.18, 1.2.1.27
   3-oxopropanoate + CoA + NAD+ => acetyl-CoA + CO2 + NADH  (mitochondria)
   Genes: ALDH6A1
   Evidence: PMID 10989432, 1527093, 2768248, 4285894

18. 3-oxopropionyl-CoA:NAD+ oxidoreductase (MAR09803)
   2 H+ + malonyl-CoA + NADPH <=> H2O + NADP+ + 3-oxopropionyl-CoA  (mitochondria)

19. 3-hydroxypropionyl-CoA:NADP+ oxidoreductase (MAR09804), EC 1.1.1.-
   3-hydroxypropionyl-CoA + NADP+ <=> H+ + NADPH + 3-oxopropionyl-CoA  (mitochondria)
   Genes: DHRS2 or HTATIP2 or MDH1B or RDH12 or CBR4 or CTBP1 or BDH2 or HSD11B1L or SDR9C7 or SDR42E2 or SDR42E1 or WWOX or ADH5 or AKR1B10 or HSD17B11 or AKR1C4 or HSD17B8 or AKR1B15 or RDH14

20. acetate-CoA ligase (adp-forming) (MAR11394), EC 6.2.1.13
   ATP + CoA + propanoate => ADP + Pi + propanoyl-CoA  (cytosol)
   Genes: ACSS2
   Evidence: PMID 10843999

21. 2-Methylisocitrate Dehydratase (MAR11429), EC 4.2.1.99
   H2O + (Z)-But-2-Ene-1,2,3-Tricarboxylate <=> (2S,3R)-3-Hydroxybutane-1,2,3-Tricarboxylate  (cytosol)
   Evidence: PMID 7675781, 856801

22. Formation of 2-Methyl-3-Hydroxy-Valerate (MAR11489)
   H+ + NADH + 2-Methyl-3-Oxo-Valerate <=> NAD+ + 2-Methyl-3-Hydroxy-Valerate  (cytosol)

23. branched chain keto acid dehydrogenase E1 (2-oxobutyrate) (MAR03800), EC 1.2.4.4
   2-oxobutyrate + H+ + thiamin-PP => CO2 + 2-(1-hydroxypropyl)thiamine diphosphate  (mitochondria)
   Genes: BCKDHA and BCKDHB
   Evidence: PMID 2649080, 283398, 3718468, 9381974

24. lipoamide to thiamin-PP conversion (MAR20177), EC 1.2.4.4
   lipoamide + 2-(1-hydroxypropyl)thiamine diphosphate => thiamin-PP + S-propanoyldihydrolipoamide  (mitochondria)
   Genes: BCKDHA and BCKDHB and DBT
   Evidence: PMID 29752936

25. propanoyl-CoA:enzyme N6-(dihydrolipoyl)lysine S-propanoyltransferase (MAR20178), EC 1.2.4.4
   CoA + S-propanoyldihydrolipoamide => dihydrolipoamide + propanoyl-CoA  (mitochondria)
   Genes: DBT
   Evidence: PMID 3718468